AGORA2 Acinetobacter baumannii AB TG27339: Lysine metabolism
Organism: Acinetobacter baumannii AB TG27339
10 reactions and 14 genes.

1. 4-hydroxy-tetrahydrodipicolinate synthase
   L-Aspartate 4-semialdehyde + Pyruvate ⇌ 4-hydroxy-tetrahydrodipicolinate + H2O + H+  (cytosol)
   Genes: 1221287.3.1408.peg or 1221287.3.1481.peg or 1221287.3.1824.peg

2. 4-hydroxy-tetrahydrodipicolinate reductase
   4-hydroxy-tetrahydrodipicolinate + H+ + NADH ⇌ H2O + NAD+ + 2,3,4,5-Tetrahydrodipicolinate  (cytosol)
   Genes: 1221287.3.1432.peg

3. tetrahydrodipicolinate succinylase, EC 2.3.1.117
   H2O + Succinyl-CoA + 2,3,4,5-Tetrahydrodipicolinate → CoA + N-Succinyl-2-L-amino-6-oxoheptanedioate  (cytosol)
   Genes: 1221287.3.2150.peg

4. succinyldiaminopimelate transaminase, EC 2.6.1.17
   2-Oxoglutarate + N-Succinyl-LL-2,6-diaminoheptanedioate ⇌ L-glutamate + N-Succinyl-2-L-amino-6-oxoheptanedioate  (cytosol)
   Genes: 1221287.3.3288_9.peg

5. Acetyl-L,L-diaminopimelate aminotransferase, EC 2.6.1.-
   2-Oxoglutarate + N6-Acetyl-LL-2,6-diaminoheptanedioate ⇌ N Acetyl L 2 amino 6 oxopimelate + L-glutamate  (cytosol)
   Genes: 1221287.3.2168.peg

6. N-acetyl-L,L-diaminopimelate deacetylase, EC 3.5.1.47
   H2O + N6-Acetyl-LL-2,6-diaminoheptanedioate ⇌ LL-2,6-Diaminoheptanedioate + Acetate  (cytosol)
   Genes: 1221287.3.2212_17.peg

7. diaminopimelate epimerase, EC 5.1.1.7
   LL-2,6-Diaminoheptanedioate ⇌ meso-2,6-Diaminoheptanedioate  (cytosol)
   Genes: B784_RS0111340

8. diaminopimelate decarboxylase, EC 4.1.1.20
   meso-2,6-Diaminoheptanedioate + H+ → CO2 + L-lysine  (cytosol)
   Genes: 1221287.3.1976_21.peg or 1221287.3.211_22.peg or 1221287.3.3219_22.peg

9. Lysine 2,3-aminomutase (EC 5.4.3.2)
   L-lysine ⇌ (3S)-3,6-Diaminohexanoate  (cytosol)
   Genes: B784_RS0112245

10. succinyl-diaminopimelate desuccinylase, EC 3.5.1.18
   H2O + N-Succinyl-LL-2,6-diaminoheptanedioate → LL-2,6-Diaminoheptanedioate + Succinate  (cytosol)
   Genes: 1221287.3.2005.peg

Genes: 1221287.3.1432.peg, 1221287.3.1408.peg, 1221287.3.1481.peg, 1221287.3.1824.peg, 1221287.3.2168.peg, 1221287.3.2212_17.peg, 1221287.3.1976_21.peg, 1221287.3.211_22.peg, 1221287.3.3219_22.peg, B784_RS0111340, B784_RS0112245, 1221287.3.2005.peg, 1221287.3.3288_9.peg, 1221287.3.2150.peg